Organism: Mus musculus
Category: Metabolite Pathway / Metabolic
Propagated by homology from SMP0016008

Summary:
A triglyceride (TG, triacylglycerol, TAG, or triacylglyceride) is an ester derived from glycerol and three fatty acids. Triglycerides are the main constituents of body fat in humans and other animals, as well as vegetable fat. They are also present in the blood to enable the bidirectional transference of adipose fat and blood glucose from the liver, and are a major component of human skin oils (Wikipedia). De novo biosynthesis of triglycerides is also known as the phosphatidic acid pathway, and it is mainly associated with the liver and adipose tissue. All membrane-localized enzymes are coloured dark green in the image. First, dihydroxyacetone phosphate (or glycerone phosphate) from glycolysis is used by the cytosolic enzyme glycerol-3-phosphate dehydrogenase [NAD(+)] to synthesize sn-glycerol 3-phosphate. Second, the mitochondrial outer membrane enzyme glycerol-3-phosphate acyltransferase esterifies an acyl-group to the sn-1 position of sn-glycerol 3-phosphate to form 1-acyl-sn-glycerol 3-phosphate (lysophosphatidic acid or LPA). The next three steps are localized to the endoplasmic reticulum membrane. The enzyme 1-acyl-sn-glycerol-3-phosphate acyltransferase converts LPA into phosphatidic acid (1,2-diacyl-sn-glycerol 3-phosphate) by esterifying an acyl-group to the sn-2 position of the glycerol backbone. Next, magnesium-dependent phosphatidate phosphatase catalyzes the conversion of phosphatidic acid into diacylglycerol. Last, the enzyme diacylglycerol O-acyltransferase synthesizes triacylglycerol from diacylglycerol and a fatty acyl-CoA.

Proteins:
Diacylglycerol O-acyltransferase 1 (Dgat1, Q9Z2A7); Glycerol-3-phosphate acyltransferase 1, mitochondrial (Gpam, Q61586); Phosphatidate phosphatase LPIN1 (Lpin1, Q91ZP3); 1-acyl-sn-glycerol-3-phosphate acyltransferase beta (Agpat2, Q8K3K7); Glycerol-3-phosphate dehydrogenase [NAD(+)], cytoplasmic (Gpd1, P13707)

Metabolites:
Arachidonyl-CoA; Coenzyme A; DG(18:1(9Z)/20:4(5Z,8Z,11Z,14Z)/0:0); Dihydroxyacetone phosphate; Glycerol 3-phosphate; Hydrogen Ion; LPA(18:1(9Z)/0:0); NAD; NADH; Oleoyl-CoA; PA(18:1(9Z)/20:4(5Z,8Z,11Z,14Z)); Phosphate; TG(18:1(9Z)/20:4(5Z,8Z,11Z,14Z)/20:4(5Z,8Z,11Z,14Z))[iso3]; Water

Steps:
1. NADH + Dihydroxyacetone phosphate + Hydrogen Ion => NAD + Glycerol 3-phosphate; enzyme: Glycerol-3-phosphate dehydrogenase [NAD(+)], cytoplasmic (Gpd1)
2. Oleoyl-CoA + Glycerol 3-phosphate => Coenzyme A + LPA(18:1(9Z)/0:0); enzyme: Glycerol-3-phosphate acyltransferase 1, mitochondrial (Gpam)
3. Transport: LPA(18:1(9Z)/0:0) [Mitochondrial Outer Membrane] => LPA(18:1(9Z)/0:0) [Endoplasmic Reticulum Membrane]
4. LPA(18:1(9Z)/0:0) + Arachidonyl-CoA => Coenzyme A + PA(18:1(9Z)/20:4(5Z,8Z,11Z,14Z)); enzyme: 1-acyl-sn-glycerol-3-phosphate acyltransferase beta (Agpat2)
5. PA(18:1(9Z)/20:4(5Z,8Z,11Z,14Z)) + Water => DG(18:1(9Z)/20:4(5Z,8Z,11Z,14Z)/0:0) + Phosphate; enzyme: Phosphatidate phosphatase LPIN1 (Lpin1)
6. DG(18:1(9Z)/20:4(5Z,8Z,11Z,14Z)/0:0) + Arachidonyl-CoA => Coenzyme A + TG(18:1(9Z)/20:4(5Z,8Z,11Z,14Z)/20:4(5Z,8Z,11Z,14Z))[iso3]; enzyme: Diacylglycerol O-acyltransferase 1 (Dgat1)

Linked pathways:
Glycolysis via Dihydroxyacetone phosphate

References:
PMID 8944226, PMID 3027100, PMID 3755721, PMID 3015943, PMID 11792863, PMID 11138012, PMID 16141072

Pathway: De Novo Triacylglycerol Biosynthesis TG(18:1(9Z)/20:4(5Z,8Z,11Z,14Z)/20:4(5Z,8Z,11Z,14Z)) (SMP0066548, PW067558)